Fatty acid oxidation in Oscillibacter sp KLE 1728
Subsystem of AGORA2 Oscillibacter sp KLE 1728, a genome-scale metabolic model of Oscillibacter sp KLE 1728, version 2.01. It holds 9 reactions and 4 genes.
Reactions are grouped by the subsystem they have in other AGORA2 strains.

reaction | equation | compartment | EC | gene rule | PMID
Fatty acid oxidation (double bond on odd num. carbon) | 8 CoA + 8 H2O + 8 NAD+ + NADPH + 8 O2 + Octadecenoyl-CoA (n-C18:1CoA) → 9 Acetyl-CoA + 8 Hydrogen peroxide + 7 H+ + 8 NADH + NADP+ | cytoplasm | - | - | -
acetyl-CoA C-acyltransferase (butanoyl-CoA) (r) | Acetyl-CoA + Butanoyl-CoA ⇌ 3-Oxohexanoyl-CoA + CoA | cytoplasm | 2.3.1.16 | HMPREF1545_RS17080 or HMPREF1545_RS17080 | -
acetyl-CoA C-acyltransferase (hexanoyl-CoA) (r) | Acetyl-CoA + Hexanoyl-CoA (n-C6:0CoA) ⇌ 3-Oxooctanoyl-CoA + CoA | cytoplasm | 2.3.1.16 | HMPREF1545_RS17080 | -
acetyl-CoA C-acyltransferase (octanoyl-CoA) (r) | Acetyl-CoA + Octanoyl-CoA (n-C8:0CoA) ⇌ 3-Oxodecanoyl-CoA + CoA | cytoplasm | 2.3.1.16 | HMPREF1545_RS17080 | -
acetyl-CoA C-acyltransferase (decanoyl-CoA) (r) | Acetyl-CoA + Decanoyl-CoA (n-C10:0CoA) ⇌ 3-Oxododecanoyl-CoA + CoA | cytoplasm | 2.3.1.16 | HMPREF1545_RS17080 | -
acetyl-CoA C-acyltransferase (dodecanoyl-CoA) (r) | Acetyl-CoA + Dodecanoyl-CoA (n-C12:0CoA) ⇌ 3-Oxotetradecanoyl-CoA + CoA | cytoplasm | 2.3.1.16 | HMPREF1545_RS17080 | -
acetyl-CoA C-acyltransferase (tetradecanoyl-CoA) (r) | Acetyl-CoA + Tetradecanoyl-CoA (n-C14:0CoA) ⇌ 3-oxopalmitoyl-CoA(4-) + CoA | cytoplasm | 2.3.1.16 | HMPREF1545_RS17080 | -
Acetyl Coenzyme A Acp Transacylase | acyl carrier protein + Acetyl-CoA ⇌ Acetyl-ACP + CoA | cytoplasm | 2.3.1.38 | HMPREF1545_RS17310 and HMPREF1545_RS17290 | -
Malonyl Coenzyme A-Acp Transacylase | acyl carrier protein + Malonyl-CoA ⇌ CoA + Malonyl-[acyl-carrier protein] | cytoplasm | 2.3.1.85 | HMPREF1545_RS17300 | -

Genes: HMPREF1545_RS17080, HMPREF1545_RS17310, HMPREF1545_RS17290, HMPREF1545_RS17300